One subsystem of AGORA2 Escherichia coli DEC4A, a genome-scale metabolic model of Escherichia coli DEC4A, version 2.01: 1135 reactions (part 1 of 6).

reaction | equation | compartment | EC | gene rule | PMID
1,5-Diaminopentane diffusion extracellular to periplasm | 1,5-Diaminopentane [extracellular space] ⇌ 1,5-Diaminopentane [periplasm] | several | - | - | -
Lysine/Cadaverine antiporter, periplasmatic | 1,5-Diaminopentane [cytosol] + H+ [periplasm] + L-lysine [periplasm] ⇌ 1,5-Diaminopentane [periplasm] + H+ [cytosol] + L-lysine [cytosol] | several | - | - | -
L-lysine reversible transport via proton symport, periplasmatic | H+ [periplasm] + L-lysine [periplasm] ⇌ H+ [cytosol] + L-lysine [cytosol] | several | - | - | -
L-lysine transport out via proton antiport (cytoplasm to extracellular), periplasmatic | H+ [periplasm] + L-lysine [cytosol] → H+ [cytosol] + L-lysine [periplasm] | several | - | - | -
L-lysine diffusion extracellular to periplasm | L-lysine [extracellular space] ⇌ L-lysine [periplasm] | several | - | - | -
1,5-Diaminopentane (cadaverine) export, periplasmatic | 1,5-Diaminopentane [cytosol] → 1,5-Diaminopentane [periplasm] | several | - | - | -
1-hydroxy S-ibuprofen-glucuronide diffusion extracellular to periplasm | 1-hydroxy S-ibuprofen-glucuronide [extracellular space] ⇌ 1-hydroxy S-ibuprofen-glucuronide [periplasm] | several | - | - | -
Glucuronate transport in via proton symport (in),1-hydroxy S-ibuprofen-glucuronide, periplasmatic | 1-hydroxy S-ibuprofen-glucuronide [periplasm] + H+ [periplasm] → 1-hydroxy S-ibuprofen-glucuronide [cytosol] + H+ [cytosol] | several | - | - | -
beta-glucuronidase reaction product export,1-hydroxy S-ibuprofen, periplasmatic | 1-hydroxy S-ibuprofen [cytosol] → 1-hydroxy S-ibuprofen [periplasm] | several | - | - | -
1-hydroxy S-ibuprofen diffusion extracellular to periplasm | 1-hydroxy S-ibuprofen [extracellular space] ⇌ 1-hydroxy S-ibuprofen [periplasm] | several | - | - | -
1-OH-midazolam-glucuronide diffusion extracellular to periplasm | 1-OH-midazolam-glucuronide [extracellular space] ⇌ 1-OH-midazolam-glucuronide [periplasm] | several | - | - | -
Glucuronate transport in via proton symport 1-OH-midazolam-glucuronide, periplasmatic | 1-OH-midazolam-glucuronide [periplasm] + H+ [periplasm] → 1-OH-midazolam-glucuronide [cytosol] + H+ [cytosol] | several | - | - | -
beta-glucuronidase reaction product export 1-OH-midazolam, periplasmatic | 1-OH-midazolam [cytosol] → 1-OH-midazolam [periplasm] | several | - | - | -
1-OH-midazolam diffusion extracellular to periplasm | 1-OH-midazolam [extracellular space] ⇌ 1-OH-midazolam [periplasm] | several | - | - | -
2-Dehydro-3-deoxy-D-gluconate diffusion extracellular to periplasm | 2-Dehydro-3-deoxy-D-gluconate [extracellular space] ⇌ 2-Dehydro-3-deoxy-D-gluconate [periplasm] | several | - | - | -
2-dehydro-3-deoxy-D-gluconate transport via proton symport, reversible, periplasmatic | 2-Dehydro-3-deoxy-D-gluconate [periplasm] + H+ [periplasm] ⇌ 2-Dehydro-3-deoxy-D-gluconate [cytosol] + H+ [cytosol] | several | - | - | -
2-Demethylmenaquinone 8 diffusion extracellular to periplasm | 2-Demethylmenaquinone 8 [extracellular space] ⇌ 2-Demethylmenaquinone 8 [periplasm] | several | - | - | -
2-Demethylmenaquinone 8 uptake via ABC transporter, periplasmatic | 2-Demethylmenaquinone 8 [periplasm] + ATP [cytosol] + H2O [cytosol] → 2-Demethylmenaquinone 8 [cytosol] + ADP [cytosol] + H+ [cytosol] + phosphate [cytosol] | several | - | - | -
2-hydroxy-atorvastatin-acyl-glucuronide diffusion extracellular to periplasm | 2-hydroxy-atorvastatin-acyl-glucuronide [extracellular space] ⇌ 2-hydroxy-atorvastatin-acyl-glucuronide [periplasm] | several | - | - | -
Glucuronate transport in via proton symport 2-hydroxy-atorvastatin-acyl-glucuronide, periplasmatic | 2-hydroxy-atorvastatin-acyl-glucuronide [periplasm] + H+ [periplasm] → 2-hydroxy-atorvastatin-acyl-glucuronide [cytosol] + H+ [cytosol] | several | - | - | -
beta-glucuronidase reaction product export 2-hydroxy-atorvastatin-acid / ortho-hydroxy-atorvastatin acid, periplasmatic | 2-hydroxy-atorvastatin-acid / ortho-hydroxy-atorvastatin acid [cytosol] → 2-hydroxy-atorvastatin-acid / ortho-hydroxy-atorvastatin acid [periplasm] | several | - | - | -
2-hydroxy-atorvastatin-acid / ortho-hydroxy-atorvastatin acid diffusion extracellular to periplasm | 2-hydroxy-atorvastatin-acid / ortho-hydroxy-atorvastatin acid [extracellular space] ⇌ 2-hydroxy-atorvastatin-acid / ortho-hydroxy-atorvastatin acid [periplasm] | several | - | - | -
2-hydroxy-atorvastatin-lactone-glucuronide diffusion extracellular to periplasm | 2-hydroxy-atorvastatin-lactone-glucuronide [extracellular space] ⇌ 2-hydroxy-atorvastatin-lactone-glucuronide [periplasm] | several | - | - | -
Glucuronate transport in via proton symport 2-hydroxy-atorvastatin-lactone-glucuronide, periplasmatic | 2-hydroxy-atorvastatin-lactone-glucuronide [periplasm] + H+ [periplasm] → 2-hydroxy-atorvastatin-lactone-glucuronide [cytosol] + H+ [cytosol] | several | - | - | -
beta-glucuronidase reaction product export 2-hydroxy-atorvastatin-lactone / ortho-hydroxy-atorvastatin lactone, periplasmatic | 2-hydroxy-atorvastatin-lactone / ortho-hydroxy-atorvastatin lactone [cytosol] → 2-hydroxy-atorvastatin-lactone / ortho-hydroxy-atorvastatin lactone [periplasm] | several | - | - | -
2-hydroxy-atorvastatin-lactone / ortho-hydroxy-atorvastatin lactone diffusion extracellular to periplasm | 2-hydroxy-atorvastatin-lactone / ortho-hydroxy-atorvastatin lactone [extracellular space] ⇌ 2-hydroxy-atorvastatin-lactone / ortho-hydroxy-atorvastatin lactone [periplasm] | several | - | - | -
2-hydroxy S-ibuprofen-glucuronide diffusion extracellular to periplasm | 2-hydroxy S-ibuprofen-glucuronide [extracellular space] ⇌ 2-hydroxy S-ibuprofen-glucuronide [periplasm] | several | - | - | -
Glucuronate transport in via proton symport (in),2-hydroxy S-ibuprofen-glucuronide, periplasmatic | 2-hydroxy S-ibuprofen-glucuronide [periplasm] + H+ [periplasm] → 2-hydroxy S-ibuprofen-glucuronide [cytosol] + H+ [cytosol] | several | - | - | -
beta-glucuronidase reaction product export,2-hydroxy-S-ibuprofen, periplasmatic | 2-hydroxy-S-ibuprofen [cytosol] → 2-hydroxy-S-ibuprofen [periplasm] | several | - | - | -
2-hydroxy-S-ibuprofen diffusion extracellular to periplasm | 2-hydroxy-S-ibuprofen [extracellular space] ⇌ 2-hydroxy-S-ibuprofen [periplasm] | several | - | - | -
2-Oxobutanoate diffusion extracellular to periplasm | 2-Oxobutanoate [extracellular space] ⇌ 2-Oxobutanoate [periplasm] | several | - | - | -
2-Oxobutanoate transport via proton symport, reversible, periplasmatic | 2-Oxobutanoate [periplasm] + H+ [periplasm] ⇌ 2-Oxobutanoate [cytosol] + H+ [cytosol] | several | - | - | -
2-Hydroxy Carbamazepine Glucuronide diffusion extracellular to periplasm | 2-Hydroxy Carbamazepine Glucuronide [extracellular space] ⇌ 2-Hydroxy Carbamazepine Glucuronide [periplasm] | several | - | - | -
Glucuronate transport in via proton symport 2-Hydroxy Carbamazepine Glucuronide, periplasmatic | 2-Hydroxy Carbamazepine Glucuronide [periplasm] + H+ [periplasm] → 2-Hydroxy Carbamazepine Glucuronide [cytosol] + H+ [cytosol] | several | - | - | -
beta-glucuronidase reaction product export 2-Hydroxycarbamazepine, periplasmatic | 2-Hydroxycarbamazepine [cytosol] → 2-Hydroxycarbamazepine [periplasm] | several | - | - | -
2-Hydroxycarbamazepine diffusion extracellular to periplasm | 2-Hydroxycarbamazepine [extracellular space] ⇌ 2-Hydroxycarbamazepine [periplasm] | several | - | - | -
2-Hydroxymetronidazole Glucuronide diffusion extracellular to periplasm | 2-Hydroxymetronidazole Glucuronide [extracellular space] ⇌ 2-Hydroxymetronidazole Glucuronide [periplasm] | several | - | - | -
Glucuronate transport in via proton symport 2-Hydroxymetronidazole Glucuronide, periplasmatic | 2-Hydroxymetronidazole Glucuronide [periplasm] + H+ [periplasm] → 2-Hydroxymetronidazole Glucuronide [cytosol] + H+ [cytosol] | several | - | - | -
beta-glucuronidase reaction product export 2-Hydroxymetronidazole, periplasmatic | 2-Hydroxymetronidazole [cytosol] → 2-Hydroxymetronidazole [periplasm] | several | - | - | -
2-Hydroxymetronidazole diffusion extracellular to periplasm | 2-Hydroxymetronidazole [extracellular space] ⇌ 2-Hydroxymetronidazole [periplasm] | several | - | - | -
L-dopa diffusion extracellular to periplasm | L-dopa [extracellular space] ⇌ L-dopa [periplasm] | several | - | - | -
L-Dopa/Dopamine antiport, periplasmatic | L-dopa [periplasm] + Dopamine [cytosol] ⇌ L-dopa [cytosol] + Dopamine [periplasm] | several | - | - | -
Dopamine diffusion extracellular to periplasm | Dopamine [extracellular space] ⇌ Dopamine [periplasm] | several | - | - | -
3-hydroxy S-ibuprofen-glucuronide diffusion extracellular to periplasm | 3-hydroxy S-ibuprofen-glucuronide [extracellular space] ⇌ 3-hydroxy S-ibuprofen-glucuronide [periplasm] | several | - | - | -
Glucuronate transport in via proton symport (in),3-hydroxy S-ibuprofen-glucuronide, periplasmatic | 3-hydroxy S-ibuprofen-glucuronide [periplasm] + H+ [periplasm] → 3-hydroxy S-ibuprofen-glucuronide [cytosol] + H+ [cytosol] | several | - | - | -
beta-glucuronidase reaction product export,3-hydroxy S-ibuprofen, periplasmatic | 3-hydroxy S-ibuprofen [cytosol] → 3-hydroxy S-ibuprofen [periplasm] | several | - | - | -
3-hydroxy S-ibuprofen diffusion extracellular to periplasm | 3-hydroxy S-ibuprofen [extracellular space] ⇌ 3-hydroxy S-ibuprofen [periplasm] | several | - | - | -
beta-glucuronidase reaction product export 3-methoxy-acetaminophen, periplasmatic | 3-methoxy-acetaminophen [cytosol] → 3-methoxy-acetaminophen [periplasm] | several | - | - | -
3-methoxy-acetaminophen diffusion extracellular to periplasm | 3-methoxy-acetaminophen [extracellular space] ⇌ 3-methoxy-acetaminophen [periplasm] | several | - | - | -
3-Hydroxy Carbamazepine Glucuronide diffusion extracellular to periplasm | 3-Hydroxy Carbamazepine Glucuronide [extracellular space] ⇌ 3-Hydroxy Carbamazepine Glucuronide [periplasm] | several | - | - | -
Glucuronate transport in via proton symport 3-Hydroxy Carbamazepine Glucuronide, periplasmatic | 3-Hydroxy Carbamazepine Glucuronide [periplasm] + H+ [periplasm] → 3-Hydroxy Carbamazepine Glucuronide [cytosol] + H+ [cytosol] | several | - | - | -
beta-glucuronidase reaction product export 3-Hydroxycarbamazepine, periplasmatic | 3-Hydroxycarbamazepine [cytosol] → 3-Hydroxycarbamazepine [periplasm] | several | - | - | -
3-Hydroxycarbamazepine diffusion extracellular to periplasm | 3-Hydroxycarbamazepine [extracellular space] ⇌ 3-Hydroxycarbamazepine [periplasm] | several | - | - | -
3-Hydroxydesloratadine Glucuronide diffusion extracellular to periplasm | 3-Hydroxydesloratadine Glucuronide [extracellular space] ⇌ 3-Hydroxydesloratadine Glucuronide [periplasm] | several | - | - | -
Glucuronate transport in via proton symport 3-Hydroxydesloratadine Glucuronide, periplasmatic | 3-Hydroxydesloratadine Glucuronide [periplasm] + H+ [periplasm] → 3-Hydroxydesloratadine Glucuronide [cytosol] + H+ [cytosol] | several | - | - | -
beta-glucuronidase reaction product export 3-Hydroxydesloratadine, periplasmatic | 3-Hydroxydesloratadine [cytosol] → 3-Hydroxydesloratadine [periplasm] | several | - | - | -
3-Hydroxydesloratadine diffusion extracellular to periplasm | 3-Hydroxydesloratadine [extracellular space] ⇌ 3-Hydroxydesloratadine [periplasm] | several | - | - | -
3-Hydroxy N-Desethylamiodarone Glucuronide (3-Hydroxy_MDEA_Glc) (M15) diffusion extracellular to periplasm | 3-Hydroxy N-Desethylamiodarone Glucuronide (3-Hydroxy_MDEA_Glc) (M15) [extracellular space] ⇌ 3-Hydroxy N-Desethylamiodarone Glucuronide (3-Hydroxy_MDEA_Glc) (M15) [periplasm] | several | - | - | -
Glucuronate transport in via proton symport 3-Hydroxy N-Desethylamiodarone Glucuronide (3-Hydroxy_MDEA_Glc) (M15), periplasmatic | 3-Hydroxy N-Desethylamiodarone Glucuronide (3-Hydroxy_MDEA_Glc) (M15) [periplasm] + H+ [periplasm] → 3-Hydroxy N-Desethylamiodarone Glucuronide (3-Hydroxy_MDEA_Glc) (M15) [cytosol] + H+ [cytosol] | several | - | - | -
beta-glucuronidase reaction product export 3-Hydroxy N-Desethylamiodarone (3-Hydroxy_MDEA) (M8), periplasmatic | 3-Hydroxy N-Desethylamiodarone (3-Hydroxy_MDEA) (M8) [cytosol] → 3-Hydroxy N-Desethylamiodarone (3-Hydroxy_MDEA) (M8) [periplasm] | several | - | - | -
3-Hydroxy N-Desethylamiodarone (3-Hydroxy_MDEA) (M8) diffusion extracellular to periplasm | 3-Hydroxy N-Desethylamiodarone (3-Hydroxy_MDEA) (M8) [extracellular space] ⇌ 3-Hydroxy N-Desethylamiodarone (3-Hydroxy_MDEA) (M8) [periplasm] | several | - | - | -
3-Hydroxymorphinan O-Glucuronide diffusion extracellular to periplasm | 3-Hydroxymorphinan O-Glucuronide [extracellular space] ⇌ 3-Hydroxymorphinan O-Glucuronide [periplasm] | several | - | - | -
Glucuronate transport in via proton symport 3-Hydroxymorphinan O-Glucuronide, periplasmatic | 3-Hydroxymorphinan O-Glucuronide [periplasm] + H+ [periplasm] → 3-Hydroxymorphinan O-Glucuronide [cytosol] + H+ [cytosol] | several | - | - | -
beta-glucuronidase reaction product export 3-Hydroxymorphinan, periplasmatic | 3-Hydroxymorphinan [cytosol] → 3-Hydroxymorphinan [periplasm] | several | - | - | -
3-Hydroxymorphinan diffusion extracellular to periplasm | 3-Hydroxymorphinan [extracellular space] ⇌ 3-Hydroxymorphinan [periplasm] | several | - | - | -
4-Aminobutanoate diffusion extracellular to periplasm | 4-Aminobutanoate [extracellular space] ⇌ 4-Aminobutanoate [periplasm] | several | - | - | -
4-aminobutyrate reversible transport in via proton symport, irreversible, periplasmatic | 4-Aminobutanoate [periplasm] + H+ [periplasm] → 4-Aminobutanoate [cytosol] + H+ [cytosol] | several | - | - | -
4-aminobutyrate/glutamate antiport, periplasmatic | 4-Aminobutanoate [cytosol] + L-glutamate [periplasm] ⇌ 4-Aminobutanoate [periplasm] + L-glutamate [cytosol] | several | - | - | -
4-Aminobenzoate diffusion extracellular to periplasm | 4-Aminobenzoate [extracellular space] ⇌ 4-Aminobenzoate [periplasm] | several | - | - | -
4-aminobenzoic acid transport via proton symport, periplasmatic | 4-Aminobenzoate [periplasm] + H+ [periplasm] → 4-Aminobenzoate [cytosol] + H+ [cytosol] | several | - | - | -
4-Dehydroxytempol 1-O-Glucuronide diffusion extracellular to periplasm | 4-Dehydroxytempol 1-O-Glucuronide [extracellular space] ⇌ 4-Dehydroxytempol 1-O-Glucuronide [periplasm] | several | - | - | -
Glucuronate transport in via proton symport 4-Dehydroxytempol 1-O-Glucuronide, periplasmatic | 4-Dehydroxytempol 1-O-Glucuronide [periplasm] + H+ [periplasm] → 4-Dehydroxytempol 1-O-Glucuronide [cytosol] + H+ [cytosol] | several | - | - | -
beta-glucuronidase reaction product export 4-Dehydroxytempol, periplasmatic | 4-Dehydroxytempol [cytosol] → 4-Dehydroxytempol [periplasm] | several | - | - | -
4-Dehydroxytempol diffusion extracellular to periplasm | 4-Dehydroxytempol [extracellular space] ⇌ 4-Dehydroxytempol [periplasm] | several | - | - | -
4-OH-midazolam-glucuronide diffusion extracellular to periplasm | 4-OH-midazolam-glucuronide [extracellular space] ⇌ 4-OH-midazolam-glucuronide [periplasm] | several | - | - | -
Glucuronate transport in via proton symport 4-OH-midazolam-glucuronide, periplasmatic | 4-OH-midazolam-glucuronide [periplasm] + H+ [periplasm] → 4-OH-midazolam-glucuronide [cytosol] + H+ [cytosol] | several | - | - | -
beta-glucuronidase reaction product export 4-OH-midazolam, periplasmatic | 4-OH-midazolam [cytosol] → 4-OH-midazolam [periplasm] | several | - | - | -
4-OH-midazolam diffusion extracellular to periplasm | 4-OH-midazolam [extracellular space] ⇌ 4-OH-midazolam [periplasm] | several | - | - | -
4-Hydroxydiclofenac Glucuronide diffusion extracellular to periplasm | 4-Hydroxydiclofenac Glucuronide [extracellular space] ⇌ 4-Hydroxydiclofenac Glucuronide [periplasm] | several | - | - | -
Glucuronate transport in via proton symport 4-Hydroxydiclofenac Glucuronide, periplasmatic | 4-Hydroxydiclofenac Glucuronide [periplasm] + H+ [periplasm] → 4-Hydroxydiclofenac Glucuronide [cytosol] + H+ [cytosol] | several | - | - | -
beta-glucuronidase reaction product export 4-Hydroxydiclofenac, periplasmatic | 4-Hydroxydiclofenac [cytosol] → 4-Hydroxydiclofenac [periplasm] | several | - | - | -
4-Hydroxydiclofenac diffusion extracellular to periplasm | 4-Hydroxydiclofenac [extracellular space] ⇌ 4-Hydroxydiclofenac [periplasm] | several | - | - | -
4-Hydroxybenzyl Ketoprofen Glucuronide diffusion extracellular to periplasm | 4-Hydroxybenzyl Ketoprofen Glucuronide [extracellular space] ⇌ 4-Hydroxybenzyl Ketoprofen Glucuronide [periplasm] | several | - | - | -
Glucuronate transport in via proton symport 4-Hydroxybenzyl Ketoprofen Glucuronide, periplasmatic | 4-Hydroxybenzyl Ketoprofen Glucuronide [periplasm] + H+ [periplasm] → 4-Hydroxybenzyl Ketoprofen Glucuronide [cytosol] + H+ [cytosol] | several | - | - | -
beta-glucuronidase reaction product export 4-Hydroxybenzyl Ketoprofen, periplasmatic | 4-Hydroxybenzyl Ketoprofen [cytosol] → 4-Hydroxybenzyl Ketoprofen [periplasm] | several | - | - | -
4-Hydroxybenzyl Ketoprofen diffusion extracellular to periplasm | 4-Hydroxybenzyl Ketoprofen [extracellular space] ⇌ 4-Hydroxybenzyl Ketoprofen [periplasm] | several | - | - | -
4-Hydroxy Levamisole Glucuronide diffusion extracellular to periplasm | 4-Hydroxy Levamisole Glucuronide [extracellular space] ⇌ 4-Hydroxy Levamisole Glucuronide [periplasm] | several | - | - | -
Glucuronate transport in via proton symport 4-Hydroxy Levamisole Glucuronide, periplasmatic | 4-Hydroxy Levamisole Glucuronide [periplasm] + H+ [periplasm] → 4-Hydroxy Levamisole Glucuronide [cytosol] + H+ [cytosol] | several | - | - | -
beta-glucuronidase reaction product export 4-Hydroxy Levamisole (M1), periplasmatic | 4-Hydroxy Levamisole (M1) [cytosol] → 4-Hydroxy Levamisole (M1) [periplasm] | several | - | - | -
4-Hydroxy Levamisole (M1) diffusion extracellular to periplasm | 4-Hydroxy Levamisole (M1) [extracellular space] ⇌ 4-Hydroxy Levamisole (M1) [periplasm] | several | - | - | -
4-Hydroxymethamphetamine Glucuronide diffusion extracellular to periplasm | 4-Hydroxymethamphetamine Glucuronide [extracellular space] ⇌ 4-Hydroxymethamphetamine Glucuronide [periplasm] | several | - | - | -
Glucuronate transport in via proton symport 4-Hydroxymethamphetamine Glucuronide, periplasmatic | 4-Hydroxymethamphetamine Glucuronide [periplasm] + H+ [periplasm] → 4-Hydroxymethamphetamine Glucuronide [cytosol] + H+ [cytosol] | several | - | - | -
beta-glucuronidase reaction product export 4-Hydroxymethamphetamine, periplasmatic | 4-Hydroxymethamphetamine [cytosol] → 4-Hydroxymethamphetamine [periplasm] | several | - | - | -
4-Hydroxymethamphetamine diffusion extracellular to periplasm | 4-Hydroxymethamphetamine [extracellular space] ⇌ 4-Hydroxymethamphetamine [periplasm] | several | - | - | -
4-Hydroxypropranolol Glucuronide diffusion extracellular to periplasm | 4-Hydroxypropranolol Glucuronide [extracellular space] ⇌ 4-Hydroxypropranolol Glucuronide [periplasm] | several | - | - | -
Glucuronate transport in via proton symport 4-Hydroxypropranolol Glucuronide, periplasmatic | 4-Hydroxypropranolol Glucuronide [periplasm] + H+ [periplasm] → 4-Hydroxypropranolol Glucuronide [cytosol] + H+ [cytosol] | several | - | - | -
beta-glucuronidase reaction product export 4-Hydroxypropanolol, periplasmatic | 4-Hydroxypropanolol [cytosol] → 4-Hydroxypropanolol [periplasm] | several | - | - | -
4-Hydroxypropanolol diffusion extracellular to periplasm | 4-Hydroxypropanolol [extracellular space] ⇌ 4-Hydroxypropanolol [periplasm] | several | - | - | -
4-Hydroxy Triazolam Glucuronide diffusion extracellular to periplasm | 4-Hydroxy Triazolam Glucuronide [extracellular space] ⇌ 4-Hydroxy Triazolam Glucuronide [periplasm] | several | - | - | -
Glucuronate transport in via proton symport 4-Hydroxy Triazolam Glucuronide, periplasmatic | 4-Hydroxy Triazolam Glucuronide [periplasm] + H+ [periplasm] → 4-Hydroxy Triazolam Glucuronide [cytosol] + H+ [cytosol] | several | - | - | -
beta-glucuronidase reaction product export 4-Hydroxytriazolam, periplasmatic | 4-Hydroxytriazolam [cytosol] → 4-Hydroxytriazolam [periplasm] | several | - | - | -
4-Hydroxytriazolam diffusion extracellular to periplasm | 4-Hydroxytriazolam [extracellular space] ⇌ 4-Hydroxytriazolam [periplasm] | several | - | - | -
4-Hydroxyvoriconazole Glucuronide diffusion extracellular to periplasm | 4-Hydroxyvoriconazole Glucuronide [extracellular space] ⇌ 4-Hydroxyvoriconazole Glucuronide [periplasm] | several | - | - | -
Glucuronate transport in via proton symport 4-Hydroxyvoriconazole Glucuronide, periplasmatic | 4-Hydroxyvoriconazole Glucuronide [periplasm] + H+ [periplasm] → 4-Hydroxyvoriconazole Glucuronide [cytosol] + H+ [cytosol] | several | - | - | -
beta-glucuronidase reaction product export 4-Hydroxyvoriconazole, periplasmatic | 4-Hydroxyvoriconazole [cytosol] → 4-Hydroxyvoriconazole [periplasm] | several | - | - | -
4-Hydroxyvoriconazole diffusion extracellular to periplasm | 4-Hydroxyvoriconazole [extracellular space] ⇌ 4-Hydroxyvoriconazole [periplasm] | several | - | - | -
5-aminosalicylic acid (Mesalamine) diffusion extracellular to periplasm | 5-Aminosalicylic Acid (Mesalamine) [extracellular space] ⇌ 5-Aminosalicylic Acid (Mesalamine) [periplasm] | several | - | - | -
5-aminosalicylic acid permease, periplasmatic | 5-Aminosalicylic Acid (Mesalamine) [periplasm] ⇌ 5-Aminosalicylic Acid (Mesalamine) [cytosol] | several | - | - | -
5-Fluorouracil diffusion extracellular to periplasm | 5-Fluorouracil [extracellular space] ⇌ 5-Fluorouracil [periplasm] | several | - | - | -
5-Fluorouracil transport via Faciliated Diffusion, periplasmatic | 5-Fluorouracil [periplasm] ⇌ 5-Fluorouracil [cytosol] | several | - | - | -
5-Methyltetrahydrofolate diffusion extracellular to periplasm | 5-Methyltetrahydrofolate [extracellular space] ⇌ 5-Methyltetrahydrofolate [periplasm] | several | - | - | -
5-hydroxy-fluvastatin-glucuronide diffusion extracellular to periplasm | 5-hydroxy-fluvastatin-glucuronide [extracellular space] ⇌ 5-hydroxy-fluvastatin-glucuronide [periplasm] | several | - | - | -
Glucuronate transport in via proton symport 5-hydroxy-fluvastatin-glucuronide, periplasmatic | 5-hydroxy-fluvastatin-glucuronide [periplasm] + H+ [periplasm] → 5-hydroxy-fluvastatin-glucuronide [cytosol] + H+ [cytosol] | several | - | - | -
beta-glucuronidase reaction product export 5-hydroxy-fluvastatin, periplasmatic | 5-hydroxy-fluvastatin [cytosol] → 5-hydroxy-fluvastatin [periplasm] | several | - | - | -
5-hydroxy-fluvastatin diffusion extracellular to periplasm | 5-hydroxy-fluvastatin [extracellular space] ⇌ 5-hydroxy-fluvastatin [periplasm] | several | - | - | -
5-Hydroxy-Sulfapyridine-O-Glucuronide diffusion extracellular to periplasm | 5-Hydroxy-Sulfapyridine-O-Glucuronide [extracellular space] ⇌ 5-Hydroxy-Sulfapyridine-O-Glucuronide [periplasm] | several | - | - | -
Glucuronate transport in via proton symport 5-Hydroxy-Sulfapyridine-O-Glucuronide, periplasmatic | 5-Hydroxy-Sulfapyridine-O-Glucuronide [periplasm] + H+ [periplasm] → 5-Hydroxy-Sulfapyridine-O-Glucuronide [cytosol] + H+ [cytosol] | several | - | - | -
beta-glucuronidase reaction product export 5-Hydroxy-Sulfapyridine, periplasmatic | 5-Hydroxy-Sulfapyridine [cytosol] → 5-Hydroxy-Sulfapyridine [periplasm] | several | - | - | -
5-Hydroxy-Sulfapyridine diffusion extracellular to periplasm | 5-Hydroxy-Sulfapyridine [extracellular space] ⇌ 5-Hydroxy-Sulfapyridine [periplasm] | several | - | - | -
6-beta-OH-gliclazide-glucuronide diffusion extracellular to periplasm | 6-beta-OH-gliclazide-glucuronide [extracellular space] ⇌ 6-beta-OH-gliclazide-glucuronide [periplasm] | several | - | - | -
Glucuronate transport in via proton symport 6-beta-OH-gliclazide-glucuronide, periplasmatic | 6-beta-OH-gliclazide-glucuronide [periplasm] + H+ [periplasm] → 6-beta-OH-gliclazide-glucuronide [cytosol] + H+ [cytosol] | several | - | - | -
beta-glucuronidase reaction product export 6-beta-OH-gliclazide, periplasmatic | 6-beta-OH-gliclazide [cytosol] → 6-beta-OH-gliclazide [periplasm] | several | - | - | -
6-beta-OH-gliclazide diffusion extracellular to periplasm | 6-beta-OH-gliclazide [extracellular space] ⇌ 6-beta-OH-gliclazide [periplasm] | several | - | - | -
6-hydroxy-fluvastatin-glucuronide diffusion extracellular to periplasm | 6-hydroxy-fluvastatin-glucuronide [extracellular space] ⇌ 6-hydroxy-fluvastatin-glucuronide [periplasm] | several | - | - | -
Glucuronate transport in via proton symport 6-hydroxy-fluvastatin-glucuronide, periplasmatic | 6-hydroxy-fluvastatin-glucuronide [periplasm] + H+ [periplasm] → 6-hydroxy-fluvastatin-glucuronide [cytosol] + H+ [cytosol] | several | - | - | -
beta-glucuronidase reaction product export 6-hydroxy-fluvastatin, periplasmatic | 6-hydroxy-fluvastatin [cytosol] → 6-hydroxy-fluvastatin [periplasm] | several | - | - | -
6-hydroxy-fluvastatin diffusion extracellular to periplasm | 6-hydroxy-fluvastatin [extracellular space] ⇌ 6-hydroxy-fluvastatin [periplasm] | several | - | - | -
7-Aminoclonazepam diffusion extracellular to periplasm | 7-Aminoclonazepam [extracellular space] ⇌ 7-Aminoclonazepam [periplasm] | several | - | - | -
7-beta-OH-gliclazide-glucuronide diffusion extracellular to periplasm | 7-beta-OH-gliclazide-glucuronide [extracellular space] ⇌ 7-beta-OH-gliclazide-glucuronide [periplasm] | several | - | - | -
Glucuronate transport in via proton symport (in),7-beta-OH-gliclazide-glucuronide, periplasmatic | 7-beta-OH-gliclazide-glucuronide [periplasm] + H+ [periplasm] → 7-beta-OH-gliclazide-glucuronide [cytosol] + H+ [cytosol] | several | - | - | -
beta-glucuronidase reaction product export,7-beta-OH-gliclazide, periplasmatic | 7-beta-OH-gliclazide [cytosol] → 7-beta-OH-gliclazide [periplasm] | several | - | - | -
7-beta-OH-gliclazide diffusion extracellular to periplasm | 7-beta-OH-gliclazide [extracellular space] ⇌ 7-beta-OH-gliclazide [periplasm] | several | - | - | -
7-Dehydrochenodeoxycholate diffusion extracellular to periplasm | 7-Dehydrochenodeoxycholate [extracellular space] ⇌ 7-Dehydrochenodeoxycholate [periplasm] | several | - | - | -
3alpha,12alpha-Dihydroxy-7-oxo-5beta-cholanate diffusion extracellular to periplasm | 3alpha,12alpha-Dihydroxy-7-oxo-5beta-cholanate [extracellular space] ⇌ 3alpha,12alpha-Dihydroxy-7-oxo-5beta-cholanate [periplasm] | several | - | - | -
Bile acid transport, 7-Dehydrocholate, periplasmatic | 3alpha,12alpha-Dihydroxy-7-oxo-5beta-cholanate [periplasm] + H+ [periplasm] ⇌ 3alpha,12alpha-Dihydroxy-7-oxo-5beta-cholanate [cytosol] + H+ [cytosol] | several | - | - | -
7-hydroxy-Efavirenz Glucuronide diffusion extracellular to periplasm | 7-hydroxy-Efavirenz Glucuronide [extracellular space] ⇌ 7-hydroxy-Efavirenz Glucuronide [periplasm] | several | - | - | -
Glucuronate transport in via proton symport 7-hydroxy-Efavirenz Glucuronide, periplasmatic | 7-hydroxy-Efavirenz Glucuronide [periplasm] + H+ [periplasm] → 7-hydroxy-Efavirenz Glucuronide [cytosol] + H+ [cytosol] | several | - | - | -
beta-glucuronidase reaction product export 7-hydroxy-Efavirenz, periplasmatic | 7-hydroxy-Efavirenz [cytosol] → 7-hydroxy-Efavirenz [periplasm] | several | - | - | -
7-hydroxy-Efavirenz diffusion extracellular to periplasm | 7-hydroxy-Efavirenz [extracellular space] ⇌ 7-hydroxy-Efavirenz [periplasm] | several | - | - | -
8,14-Dihydroxyefavirenz Glucuronide diffusion extracellular to periplasm | 8,14-Dihydroxyefavirenz Glucuronide [extracellular space] ⇌ 8,14-Dihydroxyefavirenz Glucuronide [periplasm] | several | - | - | -
Glucuronate transport in via proton symport 8 14-Dihydroxyefavirenz Glucuronide, periplasmatic | 8,14-Dihydroxyefavirenz Glucuronide [periplasm] + H+ [periplasm] → 8,14-Dihydroxyefavirenz Glucuronide [cytosol] + H+ [cytosol] | several | - | - | -
beta-glucuronidase reaction product export 8 14-Dihydroxyefavirenz, periplasmatic | 8,14-Dihydroxyefavirenz [cytosol] → 8,14-Dihydroxyefavirenz [periplasm] | several | - | - | -
8,14-Dihydroxyefavirenz diffusion extracellular to periplasm | 8,14-Dihydroxyefavirenz [extracellular space] ⇌ 8,14-Dihydroxyefavirenz [periplasm] | several | - | - | -
8-hydroxy-Efavirenz Glucuronide diffusion extracellular to periplasm | 8-hydroxy-Efavirenz Glucuronide [extracellular space] ⇌ 8-hydroxy-Efavirenz Glucuronide [periplasm] | several | - | - | -
Glucuronate transport in via proton symport 8-hydroxy-Efavirenz Glucuronide, periplasmatic | 8-hydroxy-Efavirenz Glucuronide [periplasm] + H+ [periplasm] → 8-hydroxy-Efavirenz Glucuronide [cytosol] + H+ [cytosol] | several | - | - | -
beta-glucuronidase reaction product export 8-hydroxy-Efavirenz, periplasmatic | 8-hydroxy-Efavirenz [cytosol] → 8-hydroxy-Efavirenz [periplasm] | several | - | - | -
8-hydroxy-Efavirenz diffusion extracellular to periplasm | 8-hydroxy-Efavirenz [extracellular space] ⇌ 8-hydroxy-Efavirenz [periplasm] | several | - | - | -
N-Acetyl-5-Aminosalicylic Acid permease, periplasmatic | N-Acetyl-5-Aminosalicylic Acid [cytosol] ⇌ N-Acetyl-5-Aminosalicylic Acid [periplasm] | several | - | - | -
N-Acetyl-5-Aminosalicylic Acid diffusion extracellular to periplasm | N-Acetyl-5-Aminosalicylic Acid [extracellular space] ⇌ N-Acetyl-5-Aminosalicylic Acid [periplasm] | several | - | - | -
acetaldehyde diffusion extracellular to periplasm | Acetaldehyde [extracellular space] ⇌ Acetaldehyde [periplasm] | several | - | - | -
Acetaldehyde Reversible Transport, periplasmatic | Acetaldehyde [periplasm] ⇌ Acetaldehyde [cytosol] | several | - | - | -
N-acetyl-D-glucosamine diffusion extracellular to periplasm | N-acetyl-D-glucosamine [extracellular space] ⇌ N-acetyl-D-glucosamine [periplasm] | several | - | - | -
N-Acetyl-D-glucosamine transport via PEP:Pyr PTS, periplasmatic | N-acetyl-D-glucosamine [periplasm] + Phosphoenolpyruvate [cytosol] → N-acetyl-D-glucosamine 6-phosphate(2-) [cytosol] + Pyruvate [cytosol] | several | - | - | -
N-Acetylisoniazid permease, periplasmatic | N-Acetylisoniazid [cytosol] ⇌ N-Acetylisoniazid [periplasm] | several | - | - | -
N-Acetylisoniazid diffusion extracellular to periplasm | N-Acetylisoniazid [extracellular space] ⇌ N-Acetylisoniazid [periplasm] | several | - | - | -
Acetaminophen glucuronide diffusion extracellular to periplasm | Acetaminophen glucuronide [extracellular space] ⇌ Acetaminophen glucuronide [periplasm] | several | - | - | -
Glucuronate transport in via proton symport Acetaminophen glucuronide, periplasmatic | Acetaminophen glucuronide [periplasm] + H+ [periplasm] → Acetaminophen glucuronide [cytosol] + H+ [cytosol] | several | - | - | -
Acetaminophen Glucuronide diffusion extracellular to periplasm | Acetaminophen Glucuronide [extracellular space] ⇌ Acetaminophen Glucuronide [periplasm] | several | - | - | -
Glucuronate transport in via proton symport Acetaminophen Glucuronide, periplasmatic | Acetaminophen Glucuronide [periplasm] + H+ [periplasm] → Acetaminophen Glucuronide [cytosol] + H+ [cytosol] | several | - | - | -
beta-glucuronidase reaction product export Acetaminophen, periplasmatic | acetaminophen/ paracetamol [cytosol] → acetaminophen/ paracetamol [periplasm] | several | - | - | -
acetaminophen/ paracetamol diffusion extracellular to periplasm | acetaminophen/ paracetamol [extracellular space] ⇌ acetaminophen/ paracetamol [periplasm] | several | - | - | -
Acetyl 4-Aminobenzoylglycine Glucuronide diffusion extracellular to periplasm | Acetyl 4-Aminobenzoylglycine Glucuronide [extracellular space] ⇌ Acetyl 4-Aminobenzoylglycine Glucuronide [periplasm] | several | - | - | -
Glucuronate transport in via proton symport Acetyl 4-Aminobenzoylglycine Glucuronide, periplasmatic | Acetyl 4-Aminobenzoylglycine Glucuronide [periplasm] + H+ [periplasm] → Acetyl 4-Aminobenzoylglycine Glucuronide [cytosol] + H+ [cytosol] | several | - | - | -
beta-glucuronidase reaction product export Acetyl 4-Aminobenzoylglycine, periplasmatic | Acetyl 4-Aminobenzoylglycine [cytosol] → Acetyl 4-Aminobenzoylglycine [periplasm] | several | - | - | -
Acetyl 4-Aminobenzoylglycine diffusion extracellular to periplasm | Acetyl 4-Aminobenzoylglycine [extracellular space] ⇌ Acetyl 4-Aminobenzoylglycine [periplasm] | several | - | - | -
acetate diffusion extracellular to periplasm | Acetate [extracellular space] ⇌ Acetate [periplasm] | several | - | - | -
acetate transporter, periplasmatic | Acetate [periplasm] ⇌ Acetate [cytosol] | several | - | - | -
Adenosine diffusion extracellular to periplasm | Adenosine [extracellular space] ⇌ Adenosine [periplasm] | several | - | - | -
Adenosine Transport Cnt3, periplasmatic | Adenosine [periplasm] + H+ [periplasm] ⇌ Adenosine [cytosol] + H+ [cytosol] | several | - | - | -
Adenosylcobalamin diffusion extracellular to periplasm | Adenosylcobalamin [extracellular space] ⇌ Adenosylcobalamin [periplasm] | several | - | - | -
Adenosylcobalamin transport via ABC system, periplasmatic | Adenosylcobalamin [periplasm] + ATP [cytosol] + H2O [cytosol] → Adenosylcobalamin [cytosol] + ADP [cytosol] + H+ [cytosol] + phosphate [cytosol] | several | - | - | -
Release of B12 by SIMPle Diffusion, periplasmatic | Adenosylcobalamin [cytosol] → Adenosylcobalamin [periplasm] | several | - | - | -
2-Oxoglutarate diffusion extracellular to periplasm | 2-Oxoglutarate [extracellular space] ⇌ 2-Oxoglutarate [periplasm] | several | - | - | -
2-oxoglutarate reversible transport via symport, periplasmatic | 2-Oxoglutarate [periplasm] + H+ [periplasm] ⇌ 2-Oxoglutarate [cytosol] + H+ [cytosol] | several | - | - | -
L-alanyl-L-aspartate diffusion extracellular to periplasm | L-alanyl-L-aspartate [extracellular space] ⇌ L-alanyl-L-aspartate [periplasm] | several | - | - | -
L-alanyl-L-aspartate transport via ABC system, periplasmatic | L-alanyl-L-aspartate [periplasm] + ATP [cytosol] + H2O [cytosol] → ADP [cytosol] + L-alanyl-L-aspartate [cytosol] + H+ [cytosol] + phosphate [cytosol] | several | - | - | -

Subsystem: Transport, periplasmatic